One subsystem of AGORA2 Helicobacter pylori HP250ASii, a genome-scale metabolic model of Helicobacter pylori HP250ASii, version 2.01: 4 reactions and 5 genes.
Reactions are grouped by the subsystem they have in other AGORA2 strains.

1. thiol-containing-reductant:hydroperoxide oxidoreductase
   2 Aryl thiol + Hydroperoxide ⇌ H2O + alcohol + Oxidized thiol-containing reductant (R-S-S-R)  (cytoplasm)
   Genes: WP_000412964.1

2. 2-mercaptoethanesulfonate,acetoacetate:NADP+ oxidoreductase
   Acetoacetate + Coenzyme M + NADP+ ⇌ CO2 + NADPH + 2-(2-Oxopropylthio)ethanesulfonate  (cytoplasm)
   Genes: WP_000564403.1

3. Thioredoxin reductase (EC 1.8.1.9)
   H+ + NADPH + Oxidized thioredoxin ⇌ NADP+ + Reduced thioredoxin  (cytoplasm)
   Genes: HMPREF1442_RS06365

4. Thiosulfate thiol sulfurtransferase
   2 Reduced glutathione + thiosulfate(2-) ⇌ Oxidized glutathione + Hydrogen sulfide + Sulfite  (cytoplasm)
   Genes: HMPREF1442_RS07180 or HMPREF1442_RS09540

Subsystem: Sulfur metabolism